AGORA2 Salmonella enterica subsp enterica serovar Agona str 57 A 08: Pyrimidine synthesis
Organism: Salmonella enterica subsp enterica serovar Agona str 57 A 08
23 reactions and 19 genes.

1. Carbamoyl-Phosphate Synthase (Glutamine-Hydrolysing) (CBPS), EC 6.3.5.5
   2 ATP + L-glutamine + H2O + Bicarbonate => 2 ADP + Carbamoyl phosphate + L-glutamate + 2 H+ + phosphate  (cytosol)
   Genes: 1265656.3.992_1.peg or 1265656.3.993_4.peg

2. aspartate carbamoyltransferase (ASPCT), EC 2.1.3.2
   L-aspartate + Carbamoyl phosphate => N-Carbamoyl-L-aspartate + H+ + phosphate  (cytosol)
   Genes: 1265656.3.51_5.peg

3. Dihydroorotase (DHORTS), EC 3.5.2.3
   (S)-dihydroorotate + H2O <=> N-Carbamoyl-L-aspartate + H+  (cytosol)
   Genes: 1265656.3.2048_6.peg

4. CTP Synthase (Glutamine) (CTPS2), EC 6.3.4.2
   ATP + L-glutamine + H2O + UTP => ADP + CTP + L-glutamate + 2 H+ + phosphate  (cytosol)
   Genes: 1265656.3.682_19.peg

5. dihydoorotic acid dehydrogenase (quinone8) (DHORD2), EC 1.3.5.2
   (S)-dihydroorotate + Ubiquinone-8 => Orotate + Ubiquinol-8  (cytosol)
   Genes: 1265656.3.1338_7.peg

6. Orotidine-5-phosphate pyrophosphate phosphoribosyltransferase (OROTPT), EC 2.4.2.10
   Orotate + 5-Phospho-alpha-D-ribose 1-diphosphate => Orotidine 5-phosphate + Diphosphate  (cytosol)
   Genes: 1265656.3.3658_13.peg

7. Orotidine-5-Phosphate Decarboxylase (OMPDC), EC 4.1.1.23
   H+ + Orotidine 5-phosphate => CO2 + UMP  (cytosol)
   Genes: 1265656.3.3388_14.peg

8. dihydroorotic acid (menaquinone-8) (DHORD5), EC 1.3.5.2
   (S)-dihydroorotate + Menaquinone 8 => Menaquinol 8 + Orotate  (cytosol)
   Genes: 1265656.3.1338_7.peg

9. Uridine Kinase (ATP:Uridine) (URIK1), EC 2.7.1.213, 2.7.1.48
   ATP + Uridine => ADP + H+ + UMP  (cytosol)
   Genes: SA57_RS06620 or WP_000132082.1 or (SA57_RS03735 or WP_006891575.1)

10. cytidine kinase (dCTP:Cytidine) (URIK10), EC 2.7.1.48
   Cytidine + dCTP => CMP + dCDP + H+  (cytosol)
   Genes: SA57_RS06620 or (WP_006891575.1 or SA57_RS03735)

11. cytidine kinase (dUTP:Cytidine) (URIK11), EC 2.7.1.48
   Cytidine + dUTP => CMP + dUDP + H+  (cytosol)
   Genes: SA57_RS06620 or (SA57_RS03735 or WP_006891575.1)

12. cytidine kinase (dATP:Cytidine) (URIK12), EC 2.7.1.48
   Cytidine + dATP => CMP + dADP + H+  (cytosol)
   Genes: SA57_RS06620 or (SA57_RS03735 or WP_006891575.1)

13. cytidine kinase (dGTP:Cytidine) (URIK13), EC 2.7.1.48
   Cytidine + dGTP => CMP + dGDP + H+  (cytosol)
   Genes: SA57_RS06620 or (SA57_RS03735 or WP_006891575.1)

14. cytidine kinase (dTTP:Cytidine) (URIK14), EC 2.7.1.48
   Cytidine + dTTP => CMP + dTDP + H+  (cytosol)
   Genes: SA57_RS06620 or (WP_006891575.1 or SA57_RS03735)

15. uridine kinase (GTP:Uridine) (URIK2), EC 2.7.1.48
   GTP + Uridine => GDP + H+ + UMP  (cytosol)
   Genes: SA57_RS06620 or WP_000132082.1 or (SA57_RS03735 or WP_006891575.1)

16. uridine kinase (ITP:Uridine) (URIK3), EC 2.7.1.48
   ITP(3-) + Uridine => H+ + IDP(3-) + UMP  (cytosol)
   Genes: SA57_RS06620 or WP_000132082.1 or (WP_006891575.1 or SA57_RS03735)

17. uridine kinase (UTP:Uridine) (URIK4), EC 2.7.1.48
   Uridine + UTP => H+ + UDP + UMP  (cytosol)
   Genes: SA57_RS06620 or (WP_006891575.1 or SA57_RS03735)

18. uridine kinase (dCTP:Uridine) (URIK5), EC 2.7.1.48
   dCTP + Uridine => dCDP + H+ + UMP  (cytosol)
   Genes: SA57_RS06620 or (SA57_RS03735 or WP_006891575.1)

19. uridine kinase (dUTP:Uridine) (URIK6), EC 2.7.1.48
   dUTP + Uridine => dUDP + H+ + UMP  (cytosol)
   Genes: SA57_RS06620 or (WP_006891575.1 or SA57_RS03735)

20. uridine kinase (dATP:Uridine) (URIK7), EC 2.7.1.48
   dATP + Uridine => dADP + H+ + UMP  (cytosol)
   Genes: SA57_RS06620 or (SA57_RS03735 or WP_006891575.1)

21. uridine kinase (dGTP:Uridine) (URIK8), EC 2.7.1.48
   dGTP + Uridine => dGDP + H+ + UMP  (cytosol)
   Genes: SA57_RS06620 or (SA57_RS03735 or WP_006891575.1)

22. uridine kinase (dTTP:Uridine) (URIK9), EC 2.7.1.48
   dTTP + Uridine => dTDP + H+ + UMP  (cytosol)
   Genes: SA57_RS06620 or (SA57_RS03735 or WP_006891575.1)

23. yUMP synthetase (YUMPS), EC 4.2.1.70
   alpha-D-Ribose 5-phosphate + uracil <=> H2O + Pseudouridine 5-phosphate  (cytosol)
   Genes: (SA57_RS02240 and SA57_RS02820) or (SA57_RS09280 and SA57_RS16120 and unknown gene and SA57_RS22880 and SA57_RS07190 and SA57_RS09540)